tarmodelcandida only guolv (hongzhonglu/AlphaGEM): Sulfur metabolism
Organism: an organism or community that the file does not name
15 reactions and 10 genes.

1. thiosulfate:cyanide sulfurtranserase (r_4326), EC 2.8.1.1, 2.8.1.-
   hydrogen cyanide + thiosulfate ⇌ 2 H+ + sulphite + thiocyanate  (mitochondrion)
   Genes: A0A1D8PIJ8 or A0A1D8PTD8
   Note: added after new annotation (PR #142) | MetaNetX ID curated (PR #220) | model.S(606,3687) curated (PR #222)

2. hypotaurine:NAD+ oxidoreductase (r_4354), EC 1.8.1.3
   H2O + NAD + hypotaurine → H+ + NADH + taurine  (cytosol)
   Note: added after the Biolog update (PR #149); rhea:17385;cysteamine S-phosphate_P Source

3. taurine dioxygenase (r_1029), EC 1.14.11.-
   2-oxoglutarate + oxygen + taurine → aminoacetaldehyde + CO2 + H+ + succinate + sulphite  (cytosol)
   Genes: A0A1D8PJC8
   Evidence: PMID 10482536

4. alkanesulfonate dioxygenase (r_4706)
   2-oxoglutarate + oxygen + alkanesulfonate ⇌ aminoacetaldehyde + CO2 + succinate + sulphite  (cytosol)
   Genes: A0A1D8PJC8
   Note: Sulfur volatiles curation (PR #296)

5. sulfite reductase (NADPH2) (r_1027), EC 1.8.1.2
   4 H+ + 3 NADPH + sulphite → 3 H2O + hydrogen sulfide + 3 NADP(+)  (cytosol)
   Genes: A0A1D8PHL8
   Note: model.S(601,786) curated (PR #222)

6. Hydrogen sulfide oxidation (r_4481)
   hydrogen sulfide + 2 oxygen → H+ + sulphate  (cytosol)
   Note: added after the Biolog update (PR #149); general sulfur metabolism_S Source

7. sulfate adenylyltransferase (r_1025), EC 2.7.7.4
   ATP + H+ + sulphate → 5'-adenylyl sulfate + diphosphate  (cytosol)
   Genes: Q9Y872
   Evidence: PMID 197388

8. adenylyl-sulfate kinase (r_0154), EC 2.7.1.25
   5'-adenylyl sulfate + ATP → 3'-phospho-5'-adenylyl sulfate + ADP + H+  (cytosol)
   Genes: Q5A500
   Evidence: PMID 1654509

9. phosphoadenylyl-sulfate reductase (thioredoxin) (r_0883), EC 1.8.4.8
   3'-phospho-5'-adenylyl sulfate + TRX1 → adenosine 3',5'-bismonophosphate + H+ + sulphite + TRX1 disulphide  (cytosol)
   Genes: A0A1D8PU69 and Q5A0Z0
   Evidence: PMID 2203779
   Note: model.S(601,680) curated (PR #222)

10. 3',5'-bisphosphate nucleotidase (r_0032), EC 3.1.3.7
   adenosine 3',5'-bismonophosphate + H2O → AMP + phosphate  (cytosol)
   Genes: P0CY20
   Evidence: PMID 7809627

11. 3-mercaptopyruvate sulfurtransferase (r_4703), EC 2.8.1.2
   TRX1 + 3-mercaptopyruvate ⇌ hydrogen sulfide + pyruvate + TRX1 disulphide  (cytosol)
   Genes: A0A1D8PIJ8
   Note: Sulfur volatiles curation (PR #296)

12. sulfate adenylyltransferase (ADP) (r_1026), EC 2.7.7.5, 2.7.7.53
   ADP + H+ + sulphate → 5'-adenylyl sulfate + phosphate  (cytosol)
   Genes: A0A1D8PQ57
   Evidence: PMID 2556364

13. trithionate thiosulfohydrolase (r_4707), EC 3.12.1.1
   H2O + trithionate ⇌ sulphate + thiosulfate  (cytosol)
   Note: Sulfur volatiles curation (PR #296)

14. FMNH2-dependent alkanesulfonate monooxygenase (r_4432), EC 1.14.14.5
   FMNH2 + oxygen + 2-hydroxyethane-1-sulfonate → FMN + glycolaldehyde + 2 H+ + H2O + sulphite  (cytosol)
   Note: added after the Biolog update (PR #149); rhea:29715;2-hydroxyethane-1-sulfonate_S Source | model.S(601,3793) curated (PR #222)

15. L-cysteine:2-oxoglutarate aminotransferase (r_4702), EC 2.6.1.1
   2-oxoglutarate + L-cysteine ⇌ L-glutamate + 3-mercaptopyruvate  (cytosol)
   Note: Sulfur volatiles curation (PR #296)

Genes: P0CY20, Q5A500, A0A1D8PU69, Q5A0Z0, Q9Y872, A0A1D8PQ57, A0A1D8PJC8, A0A1D8PIJ8, A0A1D8PTD8, A0A1D8PHL8